Pentose phosphate pathway in Listeria monocytogenes 07PF0776
Subsystem of 1126011.4 (emmamglass/PATHGENN), a genome-scale metabolic model of Listeria monocytogenes 07PF0776. It holds 19 reactions and 44 genes.
The model file names no subsystems; reactions are grouped by the subsystem or pathway that their identifiers have in BiGG, VMH, KEGG or MetaCyc, so a group may be only a fragment of its pathway.
The model names genes by KEGG entries, such as caer:CSV91_07250. These are probably homologs, not this organism's own genes.

1. ATP:(R)-glycerate 2-phosphotransferase, EC 2.7.1.-, 2.7.1.165, 2.7.1.31
   Glycerate + ATP <=> 2-Phospho-D-glycerate + ADP + H+  (cytosol)
   Genes: caer:CSV91_07250 or lmf:LMOf2365_2723 or lmf:LMOf2365_2823

2. Phosphoglucomutase, EC 5.4.2.2, 5.4.2.7
   Ribose 1-phosphate <=> alpha-D-Ribose 5-phosphate  (cytosol)
   Genes: lmc:Lm4b_02444 or lmf:LMOf2365_1984 or salx:SALLE_v1c03860

3. Transketolase, EC 2.2.1.1
   D-Xylulose5-phosphate + alpha-D-Ribose 5-phosphate <=> Glyceraldehyde3-phosphate + Sedoheptulose7-phosphate  (cytosol)
   Genes: lmc:Lm4b_01314 or lmc:Lm4b_02633 or lmf:LMOf2365_1053 or lmc:Lm4b_00360 or lmf:LMOf2365_1054 or apv:Apar_0129

4. Transaldolase, EC 2.2.1.2
   Glyceraldehyde3-phosphate + Sedoheptulose7-phosphate <=> D-fructose-6-phosphate + D-Erythrose4-phosphate  (cytosol)
   Genes: lmoq:LM6179_0157 or carn:FPV25_01390 or vpi:BW732_05545 or lmc:Lm4b_00361

5. D-Fructose 6-phosphate:D-glyceraldehyde-3-phosphate glycolaldehyde transferase, EC 2.2.1.1
   D-Xylulose5-phosphate + D-Erythrose4-phosphate <=> Glyceraldehyde3-phosphate + 6-O-phosphonato-beta-D-fructofuranose  (cytosol)
   Genes: lmc:Lm4b_01314 or lmc:Lm4b_02633 or lmf:LMOf2365_1053 or lmc:Lm4b_00360 or lmf:LMOf2365_1054 or apv:Apar_0129

6. 2-Dehydro-3-Deoxy-D-Gluconate-6-Phosphate D-Glyceraldehyde-3-Phosphate-Lyase, EC 4.1.2.-, 4.1.2.14
   2-Keto-3-deoxy-6-phosphogluconate <=> Pyruvate + Glyceraldehyde3-phosphate  (cytosol)
   Genes: lsg:lse_2550

7. 2-Deoxy-D-Ribose-5-Phosphate Acetaldehyde-Lyase (D-Glyceraldehyde-3-Phosphate-Forming), EC 4.1.2.4
   deoxyribose-5-phosphate <=> Acetaldehyde + Glyceraldehyde3-phosphate  (cytosol)
   Genes: lmn:LM5578_2197

8. D-Arabino-Hex-3-Ulose-6-Phosphate Isomerase, EC 5.3.1.27
   D-arabino-6-Phospho-hex-3-ulose <=> 6-O-phosphonato-beta-D-fructofuranose  (cytosol)
   Genes: ciu:G4D55_20120 or jeo:JMA_08730

9. 2-Deoxy-D-ribose 1-phosphate 1,5-phosphomutase, EC 5.4.2.7
   deoxyribose-1-phosphate <=> deoxyribose-5-phosphate  (cytosol)
   Genes: lmf:LMOf2365_1984

10. Deoxyribokinase, EC 2.7.1.15
   ADP + H+ + deoxyribose-5-phosphate <=> Thyminose + ATP  (cytosol)
   Genes: mbj:KQ51_01759 or sera:Ser39006_001455 or pvl:AOB99_08105

11. 6-phosphoglucose dehydrogenase, EC 1.1.1.49
   NADP + beta-D-Glucose 6-phosphate <=> 6-phospho-D-glucono-1-5-lactone + NADPH + H+  (cytosol)
   Genes: lmf:LMOf2365_2002

12. 6-Phosphogluconolactonase, EC 3.1.1.31
   H2O + 6-phospho-D-glucono-1-5-lactone <=> H+ + 6-Phospho-D-gluconate  (cytosol)
   Genes: lmc:Lm4b_00584

13. Phosphogluconate Dehydrogenase (Decarboxylating), EC 1.1.1.351, 1.1.1.44
   6-Phospho-D-gluconate + NADP <=> NADPH + CO2 + D-Ribulose5-phosphate  (cytosol)
   Genes: lmoq:LM6179_2120 or snu:SPNA45_01674 or mkr:MKOR_00050

14. Erythrose-4-Phosphate Epimerase, EC 5.1.3.1
   D-Ribulose5-phosphate <=> D-Xylulose5-phosphate  (cytosol)
   Genes: lmc:Lm4b_00521 or cml:BN424_1535 or lmf:LMOf2365_2639 or lmf:LMOf2365_0534 or lmf:LMOf2365_2641 or lmc:Lm4b_01834

15. 5-phosphoribose isomerase, EC 5.3.1.6
   ribose-5-phosphate <=> D-Ribulose5-phosphate  (cytosol)
   Genes: lmf:LMOf2365_0527 or lmf:LMOf2365_0365 or twi:Thewi_0157 or lmf:LMOf2365_2654 or lmc:Lm4b_00995 or lmc:Lm4b_02635

16. Gluconokinase, EC 2.7.1.12
   GLCN + ATP <=> ADP + H+ + 6-Phospho-D-gluconate  (cytosol)
   Genes: lmc:Lm4b_02686

17. Ribokinase, EC 2.7.1.15
   D-Ribose + ATP <=> ADP + H+ + ribose-5-phosphate  (cytosol)
   Genes: mbj:KQ51_01759 or sera:Ser39006_001455 or pvl:AOB99_08105

18. 5-phosphoribose pyrophosphorylase, EC 2.7.6.1
   ATP + ribose-5-phosphate <=> AMP + H+ + PRPP  (cytosol)
   Genes: lmc:Lm4b_00531 or lmo:lmo0199

19. ATP:2-dehydro-3-deoxy-D-gluconate 6-phosphotransferase, EC 2.7.1.45
   2-keto-3-deoxygluconate + ATP <=> 2-Dehydro-3-deoxy-D-galactonate 6-phosphate + ADP + H+  (cytosol)
   Genes: sulz:C1J03_17390

Genes: caer:CSV91_07250, lmf:LMOf2365_2723, lmf:LMOf2365_2823, lmc:Lm4b_00521, cml:BN424_1535, lmf:LMOf2365_2639, lmf:LMOf2365_0534, lmf:LMOf2365_2641, lmc:Lm4b_01834, lmoq:LM6179_2120, snu:SPNA45_01674, mkr:MKOR_00050, lmc:Lm4b_02444, lmf:LMOf2365_1984, salx:SALLE_v1c03860, lmoq:LM6179_0157, carn:FPV25_01390, vpi:BW732_05545, lmc:Lm4b_00361, lmc:Lm4b_01314, lmc:Lm4b_02633, lmf:LMOf2365_1053, lmc:Lm4b_00360, lmf:LMOf2365_1054, apv:Apar_0129, lmc:Lm4b_00531, lmo:lmo0199, lmf:LMOf2365_0527, lmf:LMOf2365_0365, twi:Thewi_0157, lmf:LMOf2365_2654, lmc:Lm4b_00995, lmc:Lm4b_02635, lsg:lse_2550, ciu:G4D55_20120, jeo:JMA_08730, lmf:LMOf2365_2002, lmc:Lm4b_00584, lmc:Lm4b_02686, mbj:KQ51_01759, sera:Ser39006_001455, pvl:AOB99_08105, sulz:C1J03_17390, lmn:LM5578_2197